Cysteine Metabolism in Mycobacterium tuberculosis H37Rv
Subsystem of Published model iNJ661m, a genome-scale metabolic model of Mycobacterium tuberculosis H37Rv. It holds 7 reactions and 7 genes.
The model file names no subsystems; reactions are grouped by the subsystem or pathway that their identifiers have in BiGG, VMH, KEGG or MetaCyc, so a group may be only a fragment of its pathway.

1. alanyl aminopeptidase cys gly, EC 3.4.11.1, 3.4.11.2, 3.4.11.23
   Cys-Gly + H2O → L-Cysteine + Glycine  (cytoplasm)
   Genes: pepN [Rv2467]

2. 3 5 bisphosphate nucleotidase, EC 3.1.3.7, 3.1.3.97
   H2O + Adenosine-3-5-bisphosphate → AMP + Phosphate  (cytoplasm)

3. Sulfate adenyltransferase, EC 2.7.7.4
   ATP + GTP + H2O + Sulfate → Adenosine-5-phosphosulfate + GDP + Phosphate + Diphosphate  (cytoplasm)
   Genes: cysD [Rv1285] and Rv1286

4. adenylyl sulfate kinase, EC 2.7.1.25
   Adenosine-5-phosphosulfate + ATP → ADP + H + 3-Phosphoadenylyl-sulfate  (cytoplasm)
   Genes: cysD [Rv1285] and Rv1286

5. serine O acetyltransferase, EC 2.3.1.30
   Acetyl-CoA + L-Serine ⇌ O-Acetyl-L-serine + Coenzyme-A  (cytoplasm)
   Genes: cysE [Rv2335]

6. cysteine synthase, EC 2.5.1.47, 2.5.1.65
   O-Acetyl-L-serine + Hydrogen-sulfide → Acetate + L-Cysteine + H  (cytoplasm)
   Genes: cysK2 [Rv0848] or cysM [Rv1336] or cysK1 [Rv2334]

7. sulfite reductase NADPH2, EC 1.8.1.2
   3 H2O + Hydrogen-sulfide + 3 Nicotinamide-adenine-dinucleotide-phosphate ⇌ 5 H + 3 Nicotinamide-adenine-dinucleotide-phosphate-reduced + Sulfite  (cytoplasm)